ecModel_batch (SysBioChalmers/EnzymeConstrained_humanModels): Cholesterol biosynthesis 1 (Bloch pathway)
Organism: Homo sapiens
44 reactions and 18 genes.

1. (No1) (HMR_1440No1)
   2 H+ [cytosol] + HMG-CoA [cytosol] + 2 NADPH [cytosol] + 0.012077 prot_P04035 [extracellular] -> (R)-mevalonate [cytosol] + CoA [cytosol] + 2 NADP+ [cytosol]
   Genes: HMGCR

2. (No1) (HMR_1445No1)
   (R)-mevalonate [cytosol] + ATP [cytosol] + 1.2684e-05 prot_Q03426 [extracellular] -> (R)-5-phosphomevalonate [cytosol] + ADP [cytosol] + H+ [cytosol]
   Genes: MVK

3. (reversible) (No1) (HMR_1448_REVNo1)
   (R)-5-phosphomevalonate [cytosol] + ATP [cytosol] + 8.1699e-05 prot_Q15126 [extracellular] -> (R)-5-diphosphomevalonate [cytosol] + ADP [cytosol]
   Genes: PMVK

4. (No1) (HMR_1448No1)
   (R)-5-diphosphomevalonate [cytosol] + ADP [cytosol] + 7.1225e-05 prot_Q15126 [extracellular] -> (R)-5-phosphomevalonate [cytosol] + ATP [cytosol]
   Genes: PMVK

5. (No1) (HMR_1454No1)
   isopentenyl-pPP [cytosol] + 0.00052809 prot_Q13907 [extracellular] -> dimethylallyl-PP [cytosol]
   Genes: IDI1

6. (No1) (HMR_1465No1)
   PPi [cytosol] + presqualene-PP [cytosol] + 8.4175e-05 prot_P37268 [extracellular] -> 2 farnesyl-PP [cytosol]
   Genes: FDFT1

7. (reversible) (No1) (HMR_1465_REVNo1)
   2 farnesyl-PP [cytosol] + 8.4175e-05 prot_P37268 [extracellular] -> PPi [cytosol] + presqualene-PP [cytosol]
   Genes: FDFT1

8. (No1) (HMR_1467No1)
   H+ [cytosol] + NADPH [cytosol] + presqualene-PP [cytosol] + 0.00058113 prot_P37268 [extracellular] -> NADP+ [cytosol] + PPi [cytosol] + squalene [cytosol]
   Genes: FDFT1

9. (No1) (HMR_1470No1)
   H+ [cytosol] + NADPH [cytosol] + O2 [cytosol] + squalene [cytosol] + 0.015179 prot_Q14534 [extracellular] -> H2O [cytosol] + NADP+ [cytosol] + squalene 2,3-oxide [cytosol]
   Genes: SQLE

10. (No1) (HMR_1473No1)
   squalene 2,3-oxide [cytosol] + 6.8144e-05 prot_P48449 [extracellular] -> lanosterol [cytosol]
   Genes: LSS

11. (No1) (HMR_1477No1)
   H+ [cytosol] + lanosterol [cytosol] + NADPH [cytosol] + O2 [cytosol] + 0.044092 prot_Q16850 [extracellular] -> 4,4-dimethyl-14alpha-hydroxymethyl-5alpha-cholesta-8,24-dien-3beta-ol [cytosol] + H2O [cytosol] + NADP+ [cytosol]
   Genes: CYP51A1

12. (No1) (HMR_1478No1)
   4,4-dimethyl-14alpha-hydroxymethyl-5alpha-cholesta-8,24-dien-3beta-ol [cytosol] + H+ [cytosol] + NADPH [cytosol] + O2 [cytosol] + 0.044092 prot_Q16850 [extracellular] -> 4,4-dimethyl-14alpha-formyl-5alpha-cholesta-8,24-dien-3beta-ol [cytosol] + 2 H2O [cytosol] + NADP+ [cytosol]
   Genes: CYP51A1

13. (No1) (HMR_1479No1)
   4,4-dimethyl-14alpha-formyl-5alpha-cholesta-8,24-dien-3beta-ol [cytosol] + NADPH [cytosol] + O2 [cytosol] + 0.044092 prot_Q16850 [extracellular] -> 4,4-dimethyl-5alpha-cholesta-8,14,24-trien-3beta-ol [cytosol] + formate [cytosol] + H2O [cytosol] + NADP+ [cytosol]
   Genes: CYP51A1

14. (arm) (arm_HMR_1484)
   4,4-dimethyl-5alpha-cholesta-8,14,24-trien-3beta-ol + H+ + NADPH -> pmet_HMR_1484  (cytosol)
   Genes: LBR or TM7SF2

15. (No1) (HMR_1484No1)
   pmet_HMR_1484 [cytosol] + 0.00429 prot_Q14739 [extracellular] -> 14-demethyllanosterol [cytosol] + NADP+ [cytosol]
   Genes: LBR

16. (arm) (arm_HMR_1490)
   14-demethyllanosterol + H+ + NADPH + O2 -> pmet_HMR_1490  (cytosol)
   Genes: MSMO1 or FAXDC2

17. (No1) (HMR_1490No1)
   pmet_HMR_1490 [cytosol] + 1.177e-05 prot_Q15800 [extracellular] -> 4alpha-hydroxymethyl-4beta-methyl-5alpha-cholesta-8,24-dien-3beta-ol [cytosol] + H2O [cytosol] + NADP+ [cytosol]
   Genes: MSMO1

18. (arm) (arm_HMR_1493)
   4alpha-hydroxymethyl-4beta-methyl-5alpha-cholesta-8,24-dien-3beta-ol + H+ + NADPH + O2 -> pmet_HMR_1493  (cytosol)
   Genes: MSMO1 or FAXDC2

19. (No1) (HMR_1493No1)
   1.177e-05 prot_Q15800 [extracellular] + pmet_HMR_1493 [cytosol] -> 4alpha-formyl-4beta-methyl-5alpha-cholesta-8,24-dien-3beta-ol [cytosol] + 2 H2O [cytosol] + NADP+ [cytosol]
   Genes: MSMO1

20. (arm) (arm_HMR_1494)
   4alpha-formyl-4beta-methyl-5alpha-cholesta-8,24-dien-3beta-ol + H+ + NADPH + O2 -> pmet_HMR_1494  (cytosol)
   Genes: MSMO1 or FAXDC2

21. (No1) (HMR_1494No1)
   1.177e-05 prot_Q15800 [extracellular] + pmet_HMR_1494 [cytosol] -> 4alpha-carboxy-4beta-methyl-5alpha-cholesta-8,24-dien-3beta-ol [cytosol] + H2O [cytosol] + NADP+ [cytosol]
   Genes: MSMO1

22. (No1) (HMR_1495No1)
   4alpha-carboxy-4beta-methyl-5alpha-cholesta-8,24-dien-3beta-ol [cytosol] + NADP+ [cytosol] + 1.1067e-06 prot_Q15738 [extracellular] -> 3-keto-4-methylzymosterol [cytosol] + CO2 [cytosol] + H+ [cytosol] + NADPH [cytosol]
   Genes: NSDHL

23. (No1) (HMR_1500No1)
   3-keto-4-methylzymosterol [cytosol] + 3 H+ [cytosol] + NADP+ [cytosol] + 4.7893e-05 prot_P56937 [extracellular] -> 4alpha-methylzymosterol [cytosol] + NADPH [cytosol]
   Genes: HSD17B7

24. (arm) (arm_HMR_1502)
   4alpha-methylzymosterol + H+ + NADPH + O2 -> pmet_HMR_1502  (cytosol)
   Genes: MSMO1 or FAXDC2

25. (No1) (HMR_1502No1)
   1.177e-05 prot_Q15800 [extracellular] + pmet_HMR_1502 [cytosol] -> 4alpha-hydroxymethyl-5alpha-cholesta-8,24-dien-3beta-ol [cytosol] + H2O [cytosol] + NADP+ [cytosol]
   Genes: MSMO1

26. (arm) (arm_HMR_1503)
   4alpha-hydroxymethyl-5alpha-cholesta-8,24-dien-3beta-ol + H+ + NADPH + O2 -> pmet_HMR_1503  (cytosol)
   Genes: MSMO1 or FAXDC2

27. (No1) (HMR_1503No1)
   1.177e-05 prot_Q15800 [extracellular] + pmet_HMR_1503 [cytosol] -> 4alpha-formyl-5alpha-cholesta-8,24-dien-3beta-ol [cytosol] + 2 H2O [cytosol] + NADP+ [cytosol]
   Genes: MSMO1

28. (arm) (arm_HMR_1504)
   4alpha-formyl-5alpha-cholesta-8,24-dien-3beta-ol + H+ + NADPH + O2 -> pmet_HMR_1504  (cytosol)
   Genes: MSMO1 or FAXDC2

29. (No1) (HMR_1504No1)
   1.177e-05 prot_Q15800 [extracellular] + pmet_HMR_1504 [cytosol] -> 4alpha-carboxy-5alpha-cholesta-8,24-dien-3beta-ol [cytosol] + H2O [cytosol] + NADP+ [cytosol]
   Genes: MSMO1

30. (No1) (HMR_1505No1)
   4alpha-carboxy-5alpha-cholesta-8,24-dien-3beta-ol [cytosol] + NADP+ [cytosol] + 1.1067e-06 prot_Q15738 [extracellular] -> 5alpha-cholesta-8,24-dien-3-one [cytosol] + CO2 [cytosol] + H+ [cytosol] + NADPH [cytosol]
   Genes: NSDHL

31. (No1) (HMR_1509No1)
   5alpha-cholesta-8,24-dien-3-one [cytosol] + H+ [cytosol] + NADPH [cytosol] + 0.00038052 prot_P56937 [extracellular] -> NADP+ [cytosol] + zymosterol [cytosol]
   Genes: HSD17B7

32. (No1) (HMR_1512No1)
   zymosterol [cytosol] + 0.00065669 prot_Q15125 [extracellular] -> 5alpha-cholesta-7,24-dien-3beta-ol [cytosol]
   Genes: EBP

33. (No1) (HMR_1516No1)
   5alpha-cholesta-7,24-dien-3beta-ol [cytosol] + H+ [cytosol] + NADPH [cytosol] + O2 [cytosol] + 0.00079365 prot_O75845 [extracellular] -> 7-dehydrodesmosterol [cytosol] + 2 H2O [cytosol] + NADP+ [cytosol]
   Genes: SC5D

34. (No1) (HMR_1519No1)
   7-dehydrodesmosterol [cytosol] + H+ [cytosol] + NADPH [cytosol] + 0.50547 prot_Q9UBM7 [extracellular] -> desmosterol [cytosol] + NADP+ [cytosol]
   Genes: DHCR7

35. (No1) (HMR_1526No1)
   desmosterol [cytosol] + H+ [cytosol] + NADPH [cytosol] + 0.0016244 prot_Q15392 [extracellular] -> cholesterol [cytosol] + NADP+ [cytosol]
   Genes: DHCR24

36. (No2) (HMR_1504No2)
   1.177e-05 prot_Q96IV6 [extracellular] + pmet_HMR_1504 [cytosol] -> 4alpha-carboxy-5alpha-cholesta-8,24-dien-3beta-ol [cytosol] + H2O [cytosol] + NADP+ [cytosol]
   Genes: FAXDC2

37. (No2) (HMR_1503No2)
   1.177e-05 prot_Q96IV6 [extracellular] + pmet_HMR_1503 [cytosol] -> 4alpha-formyl-5alpha-cholesta-8,24-dien-3beta-ol [cytosol] + 2 H2O [cytosol] + NADP+ [cytosol]
   Genes: FAXDC2

38. (No2) (HMR_1502No2)
   1.177e-05 prot_Q96IV6 [extracellular] + pmet_HMR_1502 [cytosol] -> 4alpha-hydroxymethyl-5alpha-cholesta-8,24-dien-3beta-ol [cytosol] + H2O [cytosol] + NADP+ [cytosol]
   Genes: FAXDC2

39. (reversible) (No1) (HMR_1500_REVNo1)
   4alpha-methylzymosterol [cytosol] + NADPH [cytosol] + 0.00038052 prot_P56937 [extracellular] -> 3-keto-4-methylzymosterol [cytosol] + 3 H+ [cytosol] + NADP+ [cytosol]
   Genes: HSD17B7

40. (No1) (HMR_1496No1)
   4alpha-carboxy-4beta-methyl-5alpha-cholesta-8,24-dien-3beta-ol [cytosol] + NAD+ [cytosol] + 1.5288e-07 prot_Q15738 [extracellular] -> 3-keto-4-methylzymosterol [cytosol] + CO2 [cytosol] + H+ [cytosol] + NADH [cytosol]
   Genes: NSDHL

41. (No2) (HMR_1494No2)
   1.177e-05 prot_Q96IV6 [extracellular] + pmet_HMR_1494 [cytosol] -> 4alpha-carboxy-4beta-methyl-5alpha-cholesta-8,24-dien-3beta-ol [cytosol] + H2O [cytosol] + NADP+ [cytosol]
   Genes: FAXDC2

42. (No2) (HMR_1493No2)
   1.177e-05 prot_Q96IV6 [extracellular] + pmet_HMR_1493 [cytosol] -> 4alpha-formyl-4beta-methyl-5alpha-cholesta-8,24-dien-3beta-ol [cytosol] + 2 H2O [cytosol] + NADP+ [cytosol]
   Genes: FAXDC2

43. (No2) (HMR_1490No2)
   pmet_HMR_1490 [cytosol] + 1.177e-05 prot_Q96IV6 [extracellular] -> 4alpha-hydroxymethyl-4beta-methyl-5alpha-cholesta-8,24-dien-3beta-ol [cytosol] + H2O [cytosol] + NADP+ [cytosol]
   Genes: FAXDC2

44. (No2) (HMR_1484No2)
   pmet_HMR_1484 [cytosol] + 0.00429 prot_O76062 [extracellular] -> 14-demethyllanosterol [cytosol] + NADP+ [cytosol]
   Genes: TM7SF2